Glycine, serine and threonine metabolism in Lactobacillus crispatus
Subsystem of Lactobacillus crispatus strain UMNLC23 (Tjmoutinho/Lactobacillus), a genome-scale metabolic model of Lactobacillus crispatus. It holds 16 reactions and 13 genes.
The model file names no subsystems; reactions are grouped by the subsystem or pathway that their identifiers have in BiGG, VMH, KEGG or MetaCyc, so a group may be only a fragment of its pathway.

1. ATP:L-aspartate 4-phosphotransferase, EC 2.7.2.4
   ATP + L-Aspartate <=> ADP + 4-Phospho-L-aspartate  (cytosol)
   Genes: 47770__SBML_DOTYSBML_DOT__peg_._1253 or 47770__SBML_DOTYSBML_DOT__peg_._418

2. L-Aspartate-4-semialdehyde:NADP+ oxidoreductase (phosphorylating), EC 1.2.1.11
   NADPH + H+ + 4-Phospho-L-aspartate => NADP + Phosphate + L-Aspartate4-semialdehyde  (cytosol)
   Genes: 47770__SBML_DOTYSBML_DOT__peg_._408 or 47770__SBML_DOTYSBML_DOT__peg_._408

3. L-Homoserine:NAD+ oxidoreductase, EC 1.1.1.3
   NAD + L-Homoserine <=> NADH + H+ + L-Aspartate4-semialdehyde  (cytosol)
   Genes: 47770__SBML_DOTYSBML_DOT__peg_._1251 or 47770__SBML_DOTYSBML_DOT__peg_._1251

4. L-Homoserine:NADP+ oxidoreductase, EC 1.1.1.3
   NADP + L-Homoserine <=> NADPH + H+ + L-Aspartate4-semialdehyde  (cytosol)
   Genes: 47770__SBML_DOTYSBML_DOT__peg_._1251 or 47770__SBML_DOTYSBML_DOT__peg_._1251

5. ATP:(R)-glycerate 3-phosphotransferase, EC 2.7.1.31
   ATP + Glycerate <=> ADP + H+ + 3-Phosphoglycerate  (cytosol)
   Genes: 47770__SBML_DOTYSBML_DOT__peg_._1658 or 47770__SBML_DOTYSBML_DOT__peg_._317

6. 3-Phospho-D-glycerate:NAD+ 2-oxidoreductase, EC 1.1.1.95
   NAD + 3-Phosphoglycerate <=> NADH + H+ + 3-Phosphonooxypyruvate  (cytosol)
   Genes: 47770__SBML_DOTYSBML_DOT__peg_._815

7. 5,10-Methylenetetrahydrofolate:glycine hydroxymethyltransferase, EC 2.1.2.1
   H2O + Glycine + 5-10-Methylenetetrahydrofolate <=> L-Serine + Tetrahydrofolate  (cytosol)
   Genes: 47770__SBML_DOTYSBML_DOT__peg_._561

8. L-serine ammonia-lyase, EC 4.2.1.13, 4.3.1.17, 4.3.1.19
   L-Serine => NH3 + Pyruvate  (cytosol)
   Genes: 47770__SBML_DOTYSBML_DOT__peg_._770

9. D-Glycerate:NADP+ 2-oxidoreductase, EC 1.1.1.79, 1.1.1.81
   NADP + Glycerate <=> NADPH + H+ + Hydroxypyruvate  (cytosol)
   Genes: 47770__SBML_DOTYSBML_DOT__peg_._1845 or 47770__SBML_DOTYSBML_DOT__peg_._1845

10. D-Glycerate:NAD+ 2-oxidoreductase, EC 1.1.1.26, 1.1.1.29, 1.1.1.81
   NAD + Glycerate <=> NADH + H+ + Hydroxypyruvate  (cytosol)
   Genes: 47770__SBML_DOTYSBML_DOT__peg_._1845 or 47770__SBML_DOTYSBML_DOT__peg_._1845 or 47770__SBML_DOTYSBML_DOT__peg_._1845

11. ATP:L-homoserine O-phosphotransferase, EC 2.7.1.39
   ATP + L-Homoserine <=> ADP + H+ + O-Phospho-L-homoserine  (cytosol)
   Genes: 47770__SBML_DOTYSBML_DOT__peg_._1250

12. O-phospho-L-homoserine phosphate-lyase (adding water;L-threonine-forming), EC 4.2.3.1, 4.2.99.2
   H2O + O-Phospho-L-homoserine => Phosphate + L-Threonine  (cytosol)
   Genes: 47770__SBML_DOTYSBML_DOT__peg_._1252

13. rxn12191, EC 1.1.1.-, 1.1.1.1
   NADP + Choline <=> NADPH + H+ + Betaine aldehyde  (cytosol)
   Genes: 47770__SBML_DOTYSBML_DOT__peg_._1387

14. choline dehydrogenase, EC 1.1.1.1
   NAD + Choline <=> NADH + H+ + Betaine aldehyde  (cytosol)
   Genes: 47770__SBML_DOTYSBML_DOT__peg_._1387

15. (R)-1-Aminopropan-2-ol:NAD+ oxidoreductase, EC 1.1.1.75
   NAD + 1-Aminopropan-2-ol => NADH + H+ + Aminoacetone  (cytosol)

16. Aminoacetone:oxygen oxidoreductase(deaminating)(flavin-containing), EC 1.4.3.21, 1.4.3.4
   H2O + O2 + Aminoacetone => NH3 + H2O2 + 2-Oxopropanal  (cytosol)